Valine, leucine and isoleucine biosynthesis in Candidatus Gastranaerophilus phascolarctosicola (metagenomic species pangenome msp_0882c)
Subsystem of Gut microbiome atlas model msp_0882c, a genome-scale metabolic model of Candidatus Gastranaerophilus phascolarctosicola (metagenomic species pangenome msp_0882c). It holds 5 reactions.
The model file names no subsystems; reactions are grouped by the subsystem or pathway that their identifiers have in BiGG, VMH, KEGG or MetaCyc, so a group may be only a fragment of its pathway.

reaction | equation | compartment | EC | gene rule | PMID
rxn03068: (R)-2,3-Dihydroxy-3-methylbutanoate:NADP+ oxidoreductase | NADPH + H+ + 2-Oxo-3-hydroxyisovalerate → NADP + 2,3-Dihydroxy-isovalerate | cytosol | 1.1.1.86 | - | -
rxn08043: 2-aceto-2-hydroxybutanoate synthase | Pyruvate + H+ + 2-Oxobutyrate → CO2 + 2-Aceto-2-hydroxybutanoate | cytosol | 4.1.3.18 | - | -
rxn03436: (S)-2-Aceto-2-hydroxybutanoate:NADP+ oxidoreductase (isomerizing) | 2-Aceto-2-hydroxybutanoate ⇌ (R)-3-Hydroxy-3-methyl-2-oxopentanoate | cytosol | 1.1.1.86, 5.4.99.3 | - | -
rxn03435: (R)-2,3-Dihydroxy-3-methylpentanoate:NADP+ oxidoreductase | NADPH + H+ + (R)-3-Hydroxy-3-methyl-2-oxopentanoate → NADP + 2,3-Dihydroxy-3-methylvalerate | cytosol | 1.1.1.86 | - | -
rxn03437: (R)-2,3-Dihydroxy-3-methylpentanoate hydro-lyase | 2,3-Dihydroxy-3-methylvalerate → H2O + 3MOP | cytosol | 4.2.1.9 | - | -